One subsystem of FNEF8-bin_29_2_model_KBase_model (celawson87/reverseEcology), a genome-scale metabolic model of an organism or community that the file does not name: 11 reactions and 13 genes.
The model file names no subsystems; reactions are grouped by the subsystem or pathway that their identifiers have in BiGG, VMH, KEGG or MetaCyc, so a group may be only a fragment of its pathway.

1. Glycerate NAD oxidoreductase, EC 1.1.1.60
   NAD + Glycerate ⇌ NADH + H+ + Tartronate semialdehyde  (cytosol_0)
   Genes: ((FNEF8-bin_29_2.genome.CDS.2613)) or ((FNEF8-bin_29_2.genome.CDS.2613))

2. Glycerate NADP oxidoreductase, EC 1.1.1.60
   NADP + Glycerate ⇌ NADPH + H+ + Tartronate semialdehyde  (cytosol_0)
   Genes: ((FNEF8-bin_29_2.genome.CDS.2613)) or ((FNEF8-bin_29_2.genome.CDS.2613))

3. isocitrate glyoxylate lyase succinate forming, EC 4.1.3.1
   Isocitrate ⇌ Succinate + Glyoxalate  (cytosol_0)
   Genes: FNEF8-bin_29_2.genome.CDS.3137

4. 2 oxoglutarate glyoxylate succinaldehydetransferase decarboxylating, EC 2.2.1.5
   CO2 + 2-Hydroxy-3-oxoadipate ⇌ 2-Oxoglutarate + Glyoxalate + H+  (cytosol_0)
   Genes: FNEF8-bin_29_2.genome.CDS.864

5. rxn03440, EC 4.2.1.148
   L-erythro-3-Methylmalyl-CoA ⇌ H2O + Mesaconyl-CoA  (cytosol_0)
   Genes: FNEF8-bin_29_2.genome.CDS.4080 or FNEF8-bin_29_2.genome.CDS.4257 or FNEF8-bin_29_2.genome.CDS.4507

6. hydrogen-peroxide:hydrogen-peroxide oxidoreductase, EC 1.11.1.21, 1.11.1.6
   2 H2O2 → 2 H2O + O2  (cytosol_0)
   Genes: ((FNEF8-bin_29_2.genome.CDS.3755)) or ((FNEF8-bin_29_2.genome.CDS.3755))

7. 10-Formyltetrahydrofolate amidohydrolase, EC 3.5.1.10
   H2O + 10-Formyltetrahydrofolate → Formate + H+ + Tetrahydrofolate  (cytosol_0)
   Genes: FNEF8-bin_29_2.genome.CDS.2699

8. Formate:NAD+ oxidoreductase, EC 1.17.1.9, 1.2.1.2
   NAD + Formate → NADH + CO2  (cytosol_0)
   Genes: ((FNEF8-bin_29_2.genome.CDS.3505)) or ((FNEF8-bin_29_2.genome.CDS.3506))

9. N-Formyl-L-methionylaminoacyl-tRNA amidohydrolase, EC 3.5.1.27
   H2O + N-Formyl-L-methionylaminoacyl-tRNA ⇌ Formate + H+ + L-Methionylaminoacyl-tRNA  (cytosol_0)
   Genes: FNEF8-bin_29_2.genome.CDS.2680

10. glycine synthase, EC 1.4.4.2, 1.8.1.4, 2.1.2.10
   NAD + Glycine + Tetrahydrofolate ⇌ NADH + CO2 + NH3 + 5-10-Methylenetetrahydrofolate  (cytosol_0)
   Genes: FNEF8-bin_29_2.genome.CDS.2710

11. 2-Phosphoglycolate phosphohydrolase, EC 3.1.3.18
   H2O + 2-Phosphoglycolate → Phosphate + Glycolate  (cytosol_0)
   Genes: FNEF8-bin_29_2.genome.CDS.3097

Genes: FNEF8-bin_29_2.genome.CDS.2613, FNEF8-bin_29_2.genome.CDS.3137, FNEF8-bin_29_2.genome.CDS.4080, FNEF8-bin_29_2.genome.CDS.4257, FNEF8-bin_29_2.genome.CDS.4507, FNEF8-bin_29_2.genome.CDS.3755, FNEF8-bin_29_2.genome.CDS.2710, FNEF8-bin_29_2.genome.CDS.2699, FNEF8-bin_29_2.genome.CDS.3505, FNEF8-bin_29_2.genome.CDS.3506, FNEF8-bin_29_2.genome.CDS.3097, FNEF8-bin_29_2.genome.CDS.864, FNEF8-bin_29_2.genome.CDS.2680

Subsystem: Glyoxylate and dicarboxylate metabolism